caujManual5a (davinsaviro/21soilGEMs): D-Glutamine and D-glutamate metabolism
Organism: an organism or community that the file does not name
8 reactions and 10 genes.

1. L-glutamine amidohydrolase (R00256), EC 1.4.1.13, 1.4.1.14, 1.4.7.1, 3.5.1.2
   H2O + L-Glutamine <=> Ammonia + L-Glutamate  (cytoplasm)
   Genes: Cau_ji_chr_0339 or Cau_ji_chr_0548 or Cau_ji_chr_3438 or Cau_ji_chr_1368
   Note: Included by getKEGGModelForOrganism (using HMMs)

2. L-glutamate:NAD+ oxidoreductase (deaminating) (R00243), EC 1.4.1.2, 1.4.1.3, 1.4.1.14
   H2O + NAD+ + L-Glutamate <=> NADH + Ammonia + 2-Oxoglutarate + H+  (cytoplasm)
   Genes: Cau_ji_chr_0019
   Note: Included by getKEGGModelForOrganism (using HMMs)

3. L-glutamate:NADP+ oxidoreductase (deaminating) (R00248), EC 1.4.1.3, 1.4.1.4, 1.4.1.13
   H2O + NADP+ + L-Glutamate <=> NADPH + Ammonia + 2-Oxoglutarate + H+  (cytoplasm)
   Genes: Cau_ji_chr_4507 or Cau_ji_chr_4508
   Note: Included by getKEGGModelForOrganism (using HMMs)

4. glutamate racemase (R00260), EC 5.1.1.3
   L-Glutamate <=> D-Glutamate  (cytoplasm)
   Genes: Cau_ji_chr_4448
   Note: Included by getKEGGModelForOrganism (using HMMs)

5. D-Glutamine amidohydrolase (R01579), EC 3.5.1.2, 3.5.1.35, 3.5.1.38
   H2O + D-Glutamine <=> Ammonia + D-Glutamate  (cytoplasm)
   Genes: Cau_ji_chr_0339 or Cau_ji_chr_1368
   Note: Included by getKEGGModelForOrganism (using HMMs)

6. UDP-N-acetylmuramoyl-L-alanine:D-glutamate ligase(ADP-forming) (R02783), EC 6.3.2.9
   ATP + D-Glutamate + UDP-N-acetylmuramoyl-L-alanine <=> ADP + Orthophosphate + UDP-N-acetylmuramoyl-L-alanyl-D-glutamate  (cytoplasm)
   Genes: Cau_ji_chr_1082
   Note: Included by getKEGGModelForOrganism (using HMMs)

7. UDP-N-acetylmuramoyl-L-alanine---L-glutamate ligase (ADP-forming) (R12272), EC 6.3.2.53
   ATP + L-Glutamate + UDP-N-acetylmuramoyl-L-alanine <=> ADP + Orthophosphate + UDP-N-acetyl-alpha-D-muramoyl-L-alanyl-L-glutamate  (cytoplasm)
   Genes: Cau_ji_chr_1082
   Note: Included by getKEGGModelForOrganism (using HMMs)

8. UDP-N-acetylmuramate:L-alanine ligase (ADP-forming) (R03193), EC 6.3.2.8
   ATP + L-Alanine + UDP-N-acetylmuramate <=> ADP + Orthophosphate + UDP-N-acetylmuramoyl-L-alanine  (cytoplasm)
   Genes: Cau_ji_chr_1087
   Note: Included by getKEGGModelForOrganism (using HMMs)

Genes: Cau_ji_chr_0019, Cau_ji_chr_4507, Cau_ji_chr_4508, Cau_ji_chr_0339, Cau_ji_chr_0548, Cau_ji_chr_3438, Cau_ji_chr_1368, Cau_ji_chr_4448, Cau_ji_chr_1082, Cau_ji_chr_1087